One subsystem of Path2Models BMID000000140880, a genome-scale metabolic model of Pelobacter propionicus (strain DSM 2379): 10 reactions and 1 gene.
The model assigns no subsystems; reactions are grouped by the KEGG pathway of their KEGG reaction, so a group may be only a fragment of its pathway. Arrows are two-way because the pipeline did not curate directions.

1. 3-Oxo-5alpha-steroid:(acceptor) delta4-oxidoreductase, EC 1.3.99.5
   5alpha-androstane-3,17-dione + an oxidized electron acceptor <-> androstenedione + AH2  (intracellular)

2. androstenedione:acceptor Delta1-oxidoreductase, EC 1.3.99.4
   androstenedione + an oxidized electron acceptor <-> AH2 + androsta-1,4-diene-3,17-dione  (intracellular)

3. androsta-1,4-diene-3,17-dione,NADH:oxygen oxidoreductase (9alpha-hydroxylating), EC 1.14.13.142
   H2O + 9alpha-hydroxyandrosta-1,4-diene-3,17-dione + NAD(+) <-> H(+) + NADH(2-) + androsta-1,4-diene-3,17-dione + dioxygen  (intracellular)

4. dehydroepiandrosterone:NAD+ oxidoreductase, EC 1.1.1.145, 1.1.1.51
   H(+) + NADH(2-) + 5-androstene-3,17-dione <-> dehydroepiandrosterone + NAD(+)  (intracellular)
   Genes: MetaCyc_GHL0_3174_MONOMER

5. cholest-4-en-3-one,NADH:oxygen oxidoreductase (26-hydroxylating), EC 1.14.13.141
   H2O + 3-oxocholest-4-en-26-ol + NAD(+) <-> H(+) + NADH(2-) + dioxygen + cholest-4-en-3-one  (intracellular)

6. 3,4-Dihydroxy-9,10-secoandrosta-1,3,5(10)-triene-9,17-dione:oxygen 4,5-oxidoreductase (decyclizing), EC 1.13.11.25
   H(+) + 3-Hydroxy-5,9,17-trioxo-4,5:9,10-disecoandrosta-1(10),2-dien-4-oate <-> 3,4-dihydroxy-9,10-secoandrosta-1,3,5(10)-triene-9,17-dione + dioxygen  (intracellular)

7. 3-hydroxy-9,10-secoandrosta-1,3,5(10)-triene-9,17-dione,FMNH2:oxygen oxidoreductase, EC 1.14.14.12
   H(+) + H2O + 3,4-dihydroxy-9,10-secoandrosta-1,3,5(10)-triene-9,17-dione + flavin mononucleotide <-> FMNH2 + dioxygen + 3-hydroxy-9,10-secoandrosta-1,3,5(10)-triene-9,17-dione  (intracellular)

8. R09885
   3-hydroxy-9,10-secoandrosta-1,3,5(10)-triene-9,17-dione <-> 9alpha-hydroxyandrosta-1,4-diene-3,17-dione  (intracellular)

9. Testosterone:NADP+ 17-oxidoreductase, EC 1.1.1.239, 1.1.1.51, 1.1.1.62, 1.1.1.63, 1.1.1.64
   H(+) + androstenedione + NADPH <-> testosterone + NADP(+)  (intracellular)
   Genes: MetaCyc_GHL0_3174_MONOMER

10. 4,5:9,10-diseco-3-hydroxy-5,9,17-trioxoandrosta-1(10),2-diene-4-oate hydrolase ( (2Z,4Z)-2-hydroxyhexa-2,4-dienoate-forming), EC 3.7.1.17
   H2O + 3-Hydroxy-5,9,17-trioxo-4,5:9,10-disecoandrosta-1(10),2-dien-4-oate <-> H(+) + 2-Hydroxy-cis-hex-2,4-dienoate + 9,17-dioxo-1,2,3,4,10,19-hexanorandrostan-5-oate  (intracellular)

Subsystem: Steroid degradation